Generated by homology with MetaCyc database (JunGeng/Microbiota-D3): genome-scale metabolic model of Eubacterium ventriosum ATCC 27560
File Eubacterium_ventriosum_ATCC_27560_Metacyc.xml in the GitHub repository JunGeng/Microbiota-D3.
This file was generated using the exportModel function in RAVEN Toolbox 2.0 and OutputSBML in libSBML

The model has 558 reactions, 781 metabolites and 521 genes. Metabolites by compartment: system 781.

Subsystems (reactions, genes):
- Reactions with no subsystem: 182, 202
- tRNA charging: 20, 20
- Bifidobacterium shunt: 12, 15
- heterolactic fermentation: 11, 12
- glycolysis III (from glucose): 10, 12
- L-histidine biosynthesis: 9, 7
- gluconeogenesis I: 9, 10
- glycolysis I (from glucose 6-phosphate): 9, 10
- superpathway of glucose and xylose degradation: 8, 10
- methylerythritol phosphate pathway I: 8, 10
- formaldehyde assimilation III (dihydroxyacetone cycle): 8, 8
- glycolysis II (from fructose 6-phosphate): 8, 9
- glycolysis IV (plant cytosol): 8, 9
- mixed acid fermentation: 8, 10
- gluconeogenesis II (Methanobacterium thermoautotrophicum): 8, 13
- pyruvate fermentation to butanol I: 7, 9
- methylerythritol phosphate pathway II: 7, 9
- folate transformations II: 7, 7
- purine nucleobases degradation II (anaerobic): 7, 8
- UDP-N-acetylmuramoyl-pentapeptide biosynthesis I (meso-diaminopimelate containing): 7, 7
- UDP-N-acetylmuramoyl-pentapeptide biosynthesis II (lysine-containing): 7, 7
- gluconeogenesis III: 7, 8
- Calvin-Benson-Bassham cycle: 7, 7
- L-lysine biosynthesis VI: 7, 7
- pyruvate fermentation to butanoate: 7, 9
- poly(ribitol phosphate) wall teichoic acid biosynthesis I (B. subtilis): 7, 7
- poly(ribitol phosphate) wall teichoic acid biosynthesis II (S. aureus): 7, 7
- Rubisco shunt: 7, 8
- N10-formyl-tetrahydrofolate biosynthesis: 6, 6
- folate transformations I: 6, 6
- glycerol degradation to butanol: 6, 7
- formaldehyde assimilation II (assimilatory RuMP Cycle): 6, 6
- glycolysis V (Pyrococcus): 6, 8
- L-lysine biosynthesis I: 6, 6
- L-lysine biosynthesis II: 6, 6
- L-lysine biosynthesis III: 6, 6
- type I lipoteichoic acid biosynthesis (S. aureus): 6, 6
- oleate biosynthesis IV (anaerobic): 6, 2
- anhydromuropeptides recycling I: 6, 6
- UDP-N-acetyl-D-glucosamine biosynthesis I: 5, 6
- inosine-5'-phosphate biosynthesis II: 5, 4
- CDP-diacylglycerol biosynthesis III: 5, 5
- partial TCA cycle (obligate autotrophs): 5, 7
- UDP-N-acetyl-D-galactosamine biosynthesis II: 5, 7
- reductive acetyl coenzyme A pathway I (homoacetogenic bacteria): 5, 5
- L-arginine biosynthesis IV (archaebacteria): 5, 6
- UDP-N-acetylmuramoyl-pentapeptide biosynthesis III (meso-diaminopimelate containing): 5, 5
- bile acids degradation: 5, 3
- L-arginine biosynthesis II (acetyl cycle): 5, 6
- 3-hydroxypropanoate/4-hydroxybutanate cycle: 5, 5
- L-glutamate degradation V (via hydroxyglutarate): 5, 5
- pyruvate fermentation to hexanol (engineered): 5, 6
- UDP-N-acetyl-D-galactosamine biosynthesis III: 4, 4
- UDP-N-acetyl-D-glucosamine biosynthesis II: 4, 7
- pyruvate fermentation to butanol II (engineered): 4, 4
- purine ribonucleosides degradation: 4, 2
- inosine-5'-phosphate biosynthesis I: 4, 3
- guanosine ribonucleotides de novo biosynthesis: 4, 4
- formaldehyde assimilation I (serine pathway): 4, 4
- 5-aminoimidazole ribonucleotide biosynthesis I: 4, 4
- 1,3-propanediol biosynthesis (engineered): 4, 5
- glycogen degradation I: 4, 5
- Entner-Doudoroff pathway II (non-phosphorylative): 4, 6
- Entner-Doudoroff pathway I: 4, 4
- sucrose biosynthesis I (from photosynthesis): 4, 4
- D-galactose degradation I (Leloir pathway): 4, 5
- D-galactose degradation V (Leloir pathway): 4, 5
- methylaspartate cycle: 4, 6
- L-isoleucine biosynthesis I (from threonine): 4, 5
- pyrimidine deoxyribonucleotides de novo biosynthesis I: 4, 3
- superpathway of pyrimidine deoxyribonucleotides de novo biosynthesis (E. coli): 4, 3
- pyrimidine deoxyribonucleotides biosynthesis from CTP: 4, 3
- superpathway of fermentation (Chlamydomonas reinhardtii): 4, 4
- UMP biosynthesis III: 4, 7
- ethylene biosynthesis V (engineered): 4, 7
- chorismate biosynthesis from 3-dehydroquinate: 4, 4
- L-arginine biosynthesis I (via L-ornithine): 4, 5
- L-arginine biosynthesis III (via N-acetyl-L-citrulline): 4, 5
- L-lysine fermentation to acetate and butanoate: 4, 4
- gallate degradation III (anaerobic): 4, 4
- type IV lipoteichoic acid biosynthesis (S. pneumoniae): 4, 4
- (5Z)-dodecenoate biosynthesis I: 4, 4
- (5Z)-dodecenoate biosynthesis II: 4, 4
- 1-butanol autotrophic biosynthesis (engineered): 4, 5
- pentose phosphate pathway (non-oxidative branch): 4, 4
- thiamine formation from pyrithiamine and oxythiamine (yeast): 4, 2
- thiamine salvage IV (yeast): 4, 2
- NAD de novo biosynthesis I (from aspartate): 3, 3
- nicotine biosynthesis: 3, 3
- superpathway of nicotine biosynthesis: 3, 3
- inosine-5'-phosphate biosynthesis III: 3, 3
- L-methionine biosynthesis I: 3, 3
- L-methionine biosynthesis IV (archaea): 3, 3
- ppGpp biosynthesis: 3, 2
- 5-aminoimidazole ribonucleotide biosynthesis II: 3, 4
- superpathway of 5-aminoimidazole ribonucleotide biosynthesis: 3, 4
- CDP-diacylglycerol biosynthesis II: 3, 3
- glucosylglycerol biosynthesis: 3, 4
- L-citrulline biosynthesis: 3, 3
- L-proline biosynthesis I: 3, 3
- L-proline biosynthesis III: 3, 3
- sucrose biosynthesis II: 3, 4
- sucrose degradation III (sucrose invertase): 3, 4
- starch biosynthesis: 3, 4
- TCA cycle I (prokaryotic): 3, 5
- TCA cycle IV (2-oxoglutarate decarboxylase): 3, 5
- TCA cycle V (2-oxoglutarate:ferredoxin oxidoreductase): 3, 5
- TCA cycle VII (acetate-producers): 3, 5
- TCA cycle VIII (helicobacter): 3, 5
- incomplete reductive TCA cycle: 3, 6
- reductive TCA cycle I: 3, 5
- sucrose degradation II (sucrose synthase): 3, 3
- sucrose degradation IV (sucrose phosphorylase): 3, 3
- formate assimilation into 5,10-methylenetetrahydrofolate: 3, 2
- flavin biosynthesis I (bacteria and plants): 3, 2
- flavin biosynthesis III (fungi): 3, 2
- tRNA-uridine 2-thiolation (bacteria): 3, 4
- thiazole biosynthesis I (facultative anaerobic bacteria): 3, 6
- D-allose degradation: 3, 3
- pyrimidine deoxyribonucleotides de novo biosynthesis II: 3, 3
- pyrimidine deoxyribonucleotides de novo biosynthesis III: 3, 2
- pyrimidine deoxyribonucleotide phosphorylation: 3, 2
- pyrimidine deoxyribonucleotides de novo biosynthesis IV: 3, 2
- L-isoleucine biosynthesis III: 3, 4
- UMP biosynthesis I: 3, 4
- UMP biosynthesis II: 3, 4
- UTP and CTP de novo biosynthesis: 3, 3
- urea cycle: 3, 3
- adenosine ribonucleotides de novo biosynthesis: 3, 3
- anaerobic energy metabolism (invertebrates, cytosol): 3, 3
- crotonate fermentation (to acetate and cyclohexane carboxylate): 3, 3
- glutaryl-CoA degradation: 3, 3
- methyl tert-butyl ether degradation: 3, 3
- pyruvate fermentation to acetate IV: 3, 3
- poly(glycerol phosphate) wall teichoic acid biosynthesis: 3, 3
- peptidoglycan biosynthesis II (staphylococci): 3, 3
- Entner-Doudoroff pathway III (semi-phosphorylative): 3, 4
- photosynthetic 3-hydroxybutanoate biosynthesis (engineered): 3, 4
- coenzyme A biosynthesis I (prokaryotic): 3, 2
- C4 photosynthetic carbon assimilation cycle, PEPCK type: 3, 3
- fatty acid biosynthesis initiation I: 3, 3
- pentose phosphate pathway (partial): 3, 3
- poly(3-O-beta-D-glucopyranosyl-N-acetylgalactosamine 1-phosphate) wall teichoic acid biosynthesis: 3, 2
- queuosine biosynthesis: 3, 3
- L-rhamnose degradation I: 3, 3
- lactose and galactose degradation I: 2, 2
- CMP-legionaminate biosynthesis I: 2, 3
- (aminomethyl)phosphonate degradation: 2, 2
- glyphosate degradation III: 2, 2
- adenine and adenosine salvage III: 2, 2
- inosine 5'-phosphate degradation: 2, 2
- adenine salvage: 2, 2
- 6-hydroxymethyl-dihydropterin diphosphate biosynthesis I: 2, 2
- 6-hydroxymethyl-dihydropterin diphosphate biosynthesis IV (Plasmodium): 2, 2
- guanine and guanosine salvage: 2, 2
- tRNA-uridine 2-thiolation (yeast mitochondria): 2, 3
- purine deoxyribonucleosides salvage: 2, 2
- folate polyglutamylation: 2, 2
- glycine betaine degradation I: 2, 2
- CDP-diacylglycerol biosynthesis I: 2, 2
- L-Ndelta-acetylornithine biosynthesis: 2, 2
- L-ornithine biosynthesis II: 2, 2
- N-acetylglucosamine degradation I: 2, 2
- chitin derivatives degradation: 2, 2
- GDP-glucose biosynthesis: 2, 3
- glucose and glucose-1-phosphate degradation: 2, 3
- trehalose degradation I (low osmolarity): 2, 3
- trehalose degradation V: 2, 3
- glycogen biosynthesis I (from ADP-D-Glucose): 2, 3
- 2-O-alpha-mannosyl-D-glycerate degradation: 2, 2
- tetrahydrofolate salvage from 5,10-methenyltetrahydrofolate: 2, 2
- mycolyl-arabinogalactan-peptidoglycan complex biosynthesis: 2, 2
- superpathway of UDP-glucose-derived O-antigen building blocks biosynthesis: 2, 2
- nucleoside and nucleotide degradation (archaea): 2, 2
- D-galactose detoxification: 2, 2
- stachyose degradation: 2, 2
- TCA cycle II (plants and fungi): 2, 4
- TCA cycle III (animals): 2, 4
- anaerobic energy metabolism (invertebrates, mitochondrial): 2, 2
- reductive TCA cycle II: 2, 4
- superpathway of glyoxylate cycle and fatty acid degradation: 2, 2
- methylglyoxal degradation III: 2, 2
- flavin biosynthesis II (archaea): 2, 2
- flavin biosynthesis IV (mammalian): 2, 1
- thiazole biosynthesis II (aerobic bacteria): 2, 6
- dTDP-3-acetamido-3,6-dideoxy-alpha-D-glucose biosynthesis: 2, 2
- dTDP-3-acetamido-alpha-D-fucose biosynthesis: 2, 2
- dTDP-4-O-demethyl-beta-L-noviose biosynthesis: 2, 2
- dTDP-6-deoxy-alpha-D-allose biosynthesis: 2, 2
- dTDP-D-beta-fucofuranose biosynthesis: 2, 2
- dTDP-D-desosamine biosynthesis: 2, 2
- dTDP-D-forosamine biosynthesis: 2, 2
- dTDP-D-olivose, dTDP-D-oliose and dTDP-D-mycarose biosynthesis: 2, 2
- dTDP-D-ravidosamine and dTDP-4-acetyl-D-ravidosamine biosynthesis: 2, 2
- dTDP-L-daunosamine biosynthesis: 2, 2
- dTDP-L-megosamine biosynthesis: 2, 2
- dTDP-L-mycarose biosynthesis: 2, 2
- dTDP-L-olivose biosynthesis: 2, 2
- dTDP-L-rhamnose biosynthesis: 2, 2
- dTDP-N-acetylthomosamine biosynthesis: 2, 2
- dTDP-N-acetylviosamine biosynthesis: 2, 2
- dTDP-alpha-D-mycaminose biosynthesis: 2, 2
- dTDP-beta-L-4-epi-vancosamine biosynthesis: 2, 2
- dTDP-beta-L-digitoxose biosynthesis: 2, 2
- L-isoleucine biosynthesis II: 2, 3
- L-isoleucine biosynthesis IV: 2, 3
- 2'-deoxy-alpha-D-ribose 1-phosphate degradation: 2, 2
- purine deoxyribonucleosides degradation I: 2, 1
- purine deoxyribonucleosides degradation II: 2, 1
- 3-dehydroquinate biosynthesis I: 2, 2
- teichuronic acid biosynthesis (B. subtilis 168): 2, 2
- N6-L-threonylcarbamoyladenosine37-modified tRNA biosynthesis: 2, 3
- pyrimidine ribonucleosides degradation: 2, 2
- pyrimidine deoxyribonucleosides salvage: 2, 2
- L-glutamine biosynthesis III: 2, 4
- L-phenylalanine biosynthesis I: 2, 1
- L-tyrosine biosynthesis II: 2, 2
- L-citrulline degradation: 2, 2
- CMP phosphorylation: 2, 2
- cardiolipin biosynthesis I: 2, 2
- 3-dehydroquinate biosynthesis II (archaea): 2, 2
- L-homoserine biosynthesis: 2, 2
- ectoine biosynthesis: 2, 2
- grixazone biosynthesis: 2, 2
- norspermidine biosynthesis: 2, 2
- spermidine biosynthesis II: 2, 2
- nitric oxide biosynthesis II (mammals): 2, 2
- L-cysteine biosynthesis VI (from L-methionine): 2, 2
- S-adenosyl-L-methionine cycle I: 2, 2
- autoinducer AI-2 biosynthesis I: 2, 2
- autoinducer AI-2 biosynthesis II (Vibrio): 2, 2
- L-cysteine biosynthesis I: 2, 2
- (R)- and (S)-3-hydroxybutanoate biosynthesis (engineered): 2, 2
- 2-methylpropene degradation: 2, 2
- acetyl-CoA fermentation to butanoate II: 2, 2
- isopropanol biosynthesis (engineered): 2, 4
- pyruvate fermentation to acetone: 2, 4
- L-valine biosynthesis: 2, 3
- pyruvate fermentation to isobutanol (engineered): 2, 3
- acetate and ATP formation from acetyl-CoA I: 2, 2
- acetylene degradation: 2, 2
- ethanolamine utilization: 2, 2
- methanogenesis from acetate: 2, 2
- purine nucleobases degradation I (anaerobic): 2, 2
- pyruvate fermentation to acetate II: 2, 2
- palmitoleate biosynthesis I (from (5Z)-dodec-5-enoate): 2, 1
- palmitate biosynthesis I (animals and fungi): 2, 2
- palmitate biosynthesis II (bacteria and plants): 2, 2
- di-trans,poly-cis-undecaprenyl phosphate biosynthesis: 2, 2
- oleandomycin activation/inactivation: 2, 4
- peptidoglycan biosynthesis IV (Enterococcus faecium): 2, 2
- phosphopantothenate biosynthesis I: 2, 2
- gondoate biosynthesis (anaerobic): 2, 2
- coumarins biosynthesis (engineered): 2, 1
- 3-hydroxypropanoate cycle: 2, 2
- biotin-carboxyl carrier protein assembly: 2, 2
- octanoyl-[acyl-carrier protein] biosynthesis (mitochondria, yeast): 2, 2
- reductive monocarboxylic acid cycle: 2, 4
- 8-amino-7-oxononanoate biosynthesis I: 2, 1
- cytidine-5'-diphosphate-glycerol biosynthesis: 2, 1
- glutaminyl-tRNAgln biosynthesis via transamidation: 2, 3
- L-lysine biosynthesis V: 2, 2
- NAD/NADP-NADH/NADPH cytosolic interconversion (yeast): 2, 2
- nickel cofactor biosynthesis: 2, 2
- L-proline biosynthesis II (from arginine): 2, 2
- 4-amino-2-methyl-5-diphosphomethylpyrimidine biosynthesis (yeast): 2, 2
- hydroxymethylpyrimidine salvage: 2, 1
- L-cysteine biosynthesis IX (Trichomonas vaginalis): 2, 2
- L-serine biosynthesis I: 2, 2
- thiamine salvage II: 2, 2
- chitin biosynthesis: 2, 2
- coenzyme A biosynthesis II (eukaryotic): 2, 2
- formaldehyde oxidation VII (THF pathway): 2, 1
- L-lactaldehyde degradation (anaerobic): 1, 1
- pyruvate fermentation to lactate: 1, 1
- butanol and isobutanol biosynthesis (engineered): 1, 1
- adenosine nucleotides degradation II: 1, 1
- adenosine nucleotides degradation I: 1, 1
- bacimethrin and bacimethrin pyrophosphate biosynthesis: 1, 1
- L-serine biosynthesis II: 1, 1
- [2Fe-2S] iron-sulfur cluster biosynthesis: 1, 3
- L-methionine biosynthesis III: 1, 1
- L-methionine salvage from L-homocysteine: 1, 1
- 3,8-divinyl-chlorophyllide a biosynthesis II (anaerobic): 1, 2
- heme b biosynthesis II (anaerobic): 1, 2
- tetrahydrofolate biosynthesis: 1, 1
- 6-hydroxymethyl-dihydropterin diphosphate biosynthesis II (Methanocaldococcus): 1, 1
- 6-hydroxymethyl-dihydropterin diphosphate biosynthesis III (Chlamydia): 1, 1
- 6-hydroxymethyl-dihydropterin diphosphate biosynthesis V (Pyrococcus): 1, 1
- beta-D-galactosaminyl-(1rarr3)-N-acetyl-alpha-D-galactosamine biosynthesis: 1, 1
- guanine and guanosine salvage II: 1, 1
- drosopterin and aurodrosopterin biosynthesis: 1, 1
- erythro-tetrahydrobiopterin biosynthesis I: 1, 1
- erythro-tetrahydrobiopterin biosynthesis II: 1, 1
- preQ0 biosynthesis: 1, 1
- tetrahydromonapterin biosynthesis: 1, 1
- threo-tetrahydrobiopterin biosynthesis: 1, 1
- methylglyoxal degradation I: 1, 1
- glycine betaine degradation II (mammalian): 1, 1
- glycine biosynthesis I: 1, 1
- photorespiration: 1, 1
- D-xylose degradation IV: 1, 2
- L-arabinose degradation IV: 1, 2
- muropeptide degradation: 1, 1
- ethylene glycol degradation: 1, 1
- glycerol degradation I: 1, 1
- glycerol degradation II: 1, 1
- glycerol degradation V: 1, 1
- L-glutamate biosynthesis III: 1, 1
- nitrate reduction V (assimilatory): 1, 1
- nitrate reduction VI (assimilatory): 1, 1
- L-glutamate biosynthesis IV: 1, 2
- ammonia assimilation cycle I: 1, 2
- chitin degradation I (archaea): 1, 1
- trehalose degradation II (cytosolic): 1, 2
- trehalose degradation IV: 1, 2
- D-galactarate degradation I: 1, 1
- D-glucarate degradation I: 1, 1
- glycolate and glyoxylate degradation I: 1, 1
- O-antigen building blocks biosynthesis (E. coli): 1, 1
- UDP-alpha-D-galactofuranose biosynthesis: 1, 1
- guanosine nucleotides degradation III: 1, 1
- pyruvate fermentation to propanoate I: 1, 1
- D-serine degradation: 1, 1
- L-cysteine degradation II: 1, 1
- L-methionine biosynthesis II (plants): 1, 1
- L-serine degradation: 1, 1
- L-tryptophan degradation II (via pyruvate): 1, 1
- felinine and 3-methyl-3-sulfanylbutan-1-ol biosynthesis: 1, 1
- glutathione-mediated detoxification I: 1, 1
- L-cysteine biosynthesis III (from L-homocysteine): 1, 1
- L-methionine degradation II: 1, 1
- L-threonine degradation I: 1, 1
- hypoglycin biosynthesis: 1, 1
- fucose degradation: 1, 1
- lactate biosynthesis (archaea): 1, 1
- D-sorbitol degradation I: 1, 1
- mannitol cycle: 1, 1
- sucrose degradation I (sucrose phosphotransferase): 1, 1
- sucrose degradation VII (sucrose 3-dehydrogenase): 1, 1
- carbon tetrachloride degradation II: 1, 1
- detoxification of reactive carbonyls in chloroplasts: 1, 1
- brassicicene C biosynthesis: 1, 1
- fusicoccin A biosynthesis: 1, 1
- geranylgeranyl diphosphate biosynthesis: 1, 1
- methyl phomopsenoate biosynthesis: 1, 1
- ophiobolin F biosynthesis: 1, 1
- paspaline biosynthesis: 1, 1
- plaunotol biosynthesis: 1, 1
- stellatic acid biosynthesis: 1, 1
- L-alanine biosynthesis III: 1, 2
- molybdenum cofactor biosynthesis: 1, 2
- tRNA-uridine 2-thiolation (cytoplasmic): 1, 2
- tRNA-uridine 2-thiolation (mammalian mitochondria): 1, 2
- tRNA-uridine 2-thiolation (thermophilic bacteria): 1, 2
- pyridoxal 5'-phosphate biosynthesis I: 1, 4
- pyrimidine deoxyribonucleotides dephosphorylation: 1, 1
- DIBOA-glucoside biosynthesis: 1, 1
- L-tryptophan biosynthesis: 1, 1
- L-alanine degradation II (to D-lactate): 1, 1
- vancomycin resistance I: 1, 1
- nicotinate degradation III: 1, 2
- phosphatidate metabolism, as a signaling molecule: 1, 1
- guanosine deoxyribonucleotides de novo biosynthesis I: 1, 1
- guanosine deoxyribonucleotides de novo biosynthesis II: 1, 1
- D-arabinose degradation I: 1, 1
- pyrimidine ribonucleosides salvage I: 1, 1
- pyrimidine ribonucleosides salvage II: 1, 1
- pyrimidine deoxyribonucleosides degradation: 1, 1
- UTP and CTP dephosphorylation I: 1, 1
- UTP and CTP dephosphorylation II: 1, 1
- glyoxylate cycle: 1, 3
- L-phenylalanine biosynthesis II: 1, 1
- L-tyrosine biosynthesis I: 1, 1
- L-tyrosine biosynthesis III: 1, 1
- bacilysin biosynthesis: 1, 1
- salinosporamide A biosynthesis: 1, 1
- glycocholate metabolism (bacteria): 1, 1
- allantoin degradation IV (anaerobic): 1, 1
- guadinomine B biosynthesis: 1, 1
- tunicamycin biosynthesis: 1, 1
- lactose degradation III: 1, 1
- aminopropanol phosphate biosynthesis II: 1, 1
- L-alanine biosynthesis I: 1, 1
- L-alanine degradation I: 1, 1
- adenine and adenosine salvage I: 1, 1
- adenine and adenosine salvage II: 1, 1
- L-ornithine biosynthesis I: 1, 1
- L-homocysteine biosynthesis: 1, 2
- acetoacetate degradation (to acetyl CoA): 1, 1
- ethylmalonyl-CoA pathway: 1, 1
- isoprene biosynthesis II (engineered): 1, 1
- ketogenesis: 1, 1
- ketolysis: 1, 1
- mevalonate pathway I: 1, 1
- mevalonate pathway II (archaea): 1, 1
- mevalonate pathway III (archaea): 1, 1
- polyhydroxybutanoate biosynthesis: 1, 1
- pyruvate fermentation to (R)-acetoin I: 1, 2
- pyruvate fermentation to (R)-acetoin II: 1, 2
- pyruvate fermentation to (S)-acetoin: 1, 2
- glycine degradation (Stickland reaction): 1, 1
- fatty acid elongation -- saturated: 1, 1
- D-serine metabolism: 1, 1
- vancomycin resistance II: 1, 1
- cis-vaccenate biosynthesis: 1, 1
- fatty acid biosynthesis initiation II: 1, 1
- superpathway of fatty acid biosynthesis initiation (E. coli): 1, 1
- 4-coumarate degradation (aerobic): 1, 1
- 4-coumarate degradation (anaerobic): 1, 1
- 4-hydroxybenzoate biosynthesis III (plants): 1, 1
- 6-gingerol analog biosynthesis (engineered): 1, 1
- flavonoid biosynthesis: 1, 1
- flavonoid di-C-glucosylation: 1, 1
- naringenin biosynthesis (engineered): 1, 1
- phaselate biosynthesis: 1, 1
- phenylpropanoid biosynthesis: 1, 1
- rosmarinic acid biosynthesis I: 1, 1
- umbelliferone biosynthesis: 1, 1
- xanthohumol biosynthesis: 1, 1
- NADH repair: 1, 1
- androstenedione degradation: 1, 1
- 4-aminobutanoate degradation V: 1, 1
- succinate fermentation to butanoate: 1, 1
- C4 photosynthetic carbon assimilation cycle, NAD-ME type: 1, 1
- L-asparagine degradation III (mammalian): 1, 1
- L-aspartate biosynthesis: 1, 1
- L-aspartate degradation I: 1, 1
- L-aspartate degradation II: 1, 1
- L-glutamate degradation II: 1, 1
- candicidin biosynthesis: 1, 1
- glyoxylate assimilation: 1, 1
- acetone degradation III (to propane-1,2-diol): 1, 1
- fatty acid biosynthesis (plant mitochondria): 1, 1
- mupirocin biosynthesis: 1, 1
- L-glutamate degradation VII (to butanoate): 1, 3
- pyruvate fermentation to acetate I: 1, 3
- pyruvate fermentation to acetate III: 1, 3
- pyruvate fermentation to acetate VI: 1, 3
- pyruvate fermentation to acetate VII: 1, 3
- pyruvate fermentation to ethanol III: 1, 3
- cellulose and hemicellulose degradation (cellulolosome): 1, 1
- methanofuran biosynthesis: 1, 1
- thioredoxin pathway: 1, 1
- gallate biosynthesis: 1, 1
- quinate degradation I: 1, 1
- quinate degradation II: 1, 1
- alpha-dystroglycan glycosylation: 1, 1
- acetan biosynthesis: 1, 1
- xanthan biosynthesis: 1, 1
- juvenile hormone III biosynthesis I: 1, 1
- arsenate detoxification I (glutaredoxin): 1, 1
- tetrapyrrole biosynthesis I (from glutamate): 1, 1
- glutathione-mediated detoxification II: 1, 1
- L-selenocysteine biosynthesis I (bacteria): 1, 1
- L-selenocysteine biosynthesis II (archaea and eukaryotes): 1, 1
- gamma-glutamyl cycle: 1, 1
- glutathione degradation (DUG pathway - yeast): 1, 1
- kojibiose degradation: 1, 1
- cis-zeatin biosynthesis: 1, 1
- L-homomethionine biosynthesis: 1, 1
- peptidoglycan cross-bridge biosynthesis II (E. faecium): 1, 1
- 2-methylcitrate cycle I: 1, 2
- 2-methylcitrate cycle II: 1, 2
- fructose degradation: 1, 1
- caffeoylglucarate biosynthesis: 1, 1
- suberin monomers biosynthesis: 1, 1
- trans-caffeate degradation (aerobic): 1, 1
- ATP biosynthesis: 1, 4
- adenosylcobalamin salvage from cobalamin: 1, 1
- cobalamin salvage (eukaryotic): 1, 1
- mono-trans, poly-cis decaprenyl phosphate biosynthesis: 1, 1
- methylglyoxal degradation IV: 1, 1
- methylglyoxal degradation V: 1, 1
- phosalacine biosynthesis: 1, 1
- phosphinothricin tripeptide biosynthesis: 1, 1
- L-phenylalanine degradation IV (mammalian, via side chain): 1, 1
- penicillin G and penicillin V biosynthesis: 1, 1
- phenylacetate degradation I (aerobic): 1, 1
- phenylacetate degradation II (anaerobic): 1, 1
- alginate biosynthesis II (bacterial): 1, 3
- indole-3-acetate biosynthesis I: 1, 1
- indolmycin biosynthesis: 1, 1
- S-methyl-5'-thioadenosine degradation III: 1, 1
- toxoflavin biosynthesis: 1, 1
- ribose phosphorylation: 1, 1
- 5,6-dimethylbenzimidazole biosynthesis I (aerobic): 1, 1
- roseoflavin biosynthesis: 1, 1
- 6-methylpretetramide biosynthesis: 1, 1
- pyridoxal 5'-phosphate biosynthesis II: 1, 1
- xanthine and xanthosine salvage: 1, 1
- pyrimidine nucleobases salvage I: 1, 1
- UDP-alpha-D-galactose biosynthesis: 1, 1
- colanic acid building blocks biosynthesis: 1, 1
- UDP-N-acetyl-D-galactosamine biosynthesis I: 1, 1
- NAD biosynthesis from 2-amino-3-carboxymuconate semialdehyde: 1, 1
- pyruvate fermentation to ethanol I: 1, 1
- sucrose degradation V (sucrose alpha-glucosidase): 1, 2
- Methanobacterium thermoautotrophicum biosynthetic metabolism: 1, 2
- L-arginine degradation VI (arginase 2 pathway): 1, 1
- L-ornithine degradation II (Stickland reaction): 1, 1
- 4-amino-2-methyl-5-diphosphomethylpyrimidine biosynthesis: 1, 1
- PRPP biosynthesis: 1, 1
- L-threonine biosynthesis: 1, 1
- L-threonine degradation V: 1, 1
- propanoyl CoA degradation I: 1, 1
- thiamine diphosphate biosynthesis IV (eukaryotes): 1, 1
- L-phenylalanine biosynthesis III (cytosolic, plants): 1, 1
- D-galactosamine and N-acetyl-D-galactosamine degradation: 1, 1
- N-acetyl-D-galactosamine degradation: 1, 1
- galactitol degradation: 1, 1
- UDP-alpha-D-glucose biosynthesis I: 1, 1
- glycogen biosynthesis III (from alpha-maltose 1-phosphate): 1, 1
- glycogen degradation II: 1, 1
- starch degradation III: 1, 1
- starch degradation V: 1, 1
- streptomycin biosynthesis: 1, 1
- L-arginine degradation II (AST pathway): 1, 1
- cardiolipin biosynthesis II: 1, 1
- cardiolipin biosynthesis III: 1, 1
- phosphatidylglycerol biosynthesis I (plastidic): 1, 1
- phosphatidylglycerol biosynthesis II (non-plastidic): 1, 1
- sulfoacetaldehyde degradation I: 1, 1
- sulfolactate degradation II: 1, 1
- 1,5-anhydrofructose degradation: 1, 1
- D-sorbitol biosynthesis I: 1, 1
- GDP-mannose biosynthesis: 1, 1
- formaldehyde oxidation I: 1, 1
- sucrose biosynthesis III: 1, 1
- D-cycloserine biosynthesis: 1, 1
- L-cysteine biosynthesis VII (from S-sulfo-L-cysteine): 1, 1
- seleno-amino acid biosynthesis (plants): 1, 1
- 2'-deoxymugineic acid phytosiderophore biosynthesis: 1, 1
- L-methionine degradation I (to L-homocysteine): 1, 1
- S-adenosyl-L-methionine biosynthesis: 1, 1
- S-adenosyl-L-methionine cycle II: 1, 1
- ethylene biosynthesis I (plants): 1, 1
- aliphatic glucosinolate biosynthesis, side chain elongation cycle: 1, 1
- NAD phosphorylation and dephosphorylation: 1, 1
- NAD phosphorylation and transhydrogenation: 1, 1
- NAD/NADH phosphorylation and dephosphorylation: 1, 1
- NAD/NADP-NADH/NADPH mitochondrial interconversion (yeast): 1, 1
- peptidoglycan maturation (meso-diaminopimelate containing): 1, 4
- S-methyl-5'-thioadenosine degradation I: 1, 1
- S-methyl-5'-thioadenosine degradation IV: 1, 1
- L-histidine degradation III: 1, 1
- 3-hydroxy-L-homotyrosine biosynthesis: 1, 1
- C4 photosynthetic carbon assimilation cycle, NADP-ME type: 1, 1
- L-lyxose degradation: 1, 1